Butanoate metabolism in Desulfovibrio sp. 3_1_syn3
Subsystem of AGORA 1.03 Desulfovibrio sp. 3_1_syn3, a genome-scale metabolic model of Desulfovibrio sp. 3_1_syn3. It holds 3 reactions and 2 genes.

reaction | equation | compartment | EC | gene rule | PMID
(R)-3-Hydroxybutanoate:NAD+ oxidoreductase | (R)-3-hydroxybutyrate + NAD+ <=> acetoacetate + H+ + NADH | cytosol | 1.1.1.30 | 457398.5.peg.699 | -
Ferredoxin:NAD oxidoreductase, generating a proton motive force | Reduced ferredoxin [cytosol] + NAD+ [cytosol] <=> Oxidized ferredoxin [cytosol] + H+ [extracellular space] + NADH [cytosol] | several | - | - | -
succinate-semialdehyde dehydrogenase (NADP), reversible | H2O + NADP+ + Succinic semialdehyde <=> 2 H+ + NADPH + Succinate | cytosol | - | 457398.5.peg.278 | -

Genes: 457398.5.peg.699, 457398.5.peg.278